L-ornithine biosynthesis II in an organism or community that the file does not name
Subsystem of output_orthofinder_from_sf301 (PaulineGHG/aucomana), a genome-scale metabolic model of an organism or community that the file does not name. It holds 3 reactions and 3 genes.

- L-ornithine + 2-oxoglutarate <-> L-glutamate + L-glutamate-5-semialdehyde in the cytosol. Ornithine--oxo-glutarate aminotransferase, encoded by EcHS_A3255.
- L-glutamate + ATP -> γ-L-glutamyl 5-phosphate + ADP in the cytosol. gamma-glutamate kinase, encoded by EcHS_A0269.
- γ-L-glutamyl 5-phosphate + NADPH + H+ -> NADP+ + L-glutamate-5-semialdehyde + phosphate in the cytosol. gamma-glutamylphosphate reductase, encoded by EcHS_A0270.